Cardiolipin Biosynthesis CL(10:0/11:0/a-15:0/i-20:0) (SMP0176194, PW177886)

Organism: Homo sapiens
Category: Metabolic

Description:
Cardiolipin (CL) is an important component of the inner mitochondrial membrane where it constitutes about 20% of the total lipid composition. It is essential for the optimal function of numerous enzymes that are involved in mitochondrial energy metabolism (Wikipedia). Cardiolipin biosynthesis occurs mainly in the mitochondria, but there also exists an alternative synthesis route for CDP-diacylglycerol that takes place in the endoplasmic reticulum. This second route may supplement this pathway. All membrane-localized enzymes are coloured dark green in the image. First, dihydroxyacetone phosphate (or glycerone phosphate) from glycolysis is used by the cytosolic enzyme glycerol-3-phosphate dehydrogenase [NAD(+)] to synthesize sn-glycerol 3-phosphate. Second, the mitochondrial outer membrane enzyme glycerol-3-phosphate acyltransferase esterifies an acyl-group to the sn-1 position of sn-glycerol 3-phosphate to form 1-acyl-sn-glycerol 3-phosphate (lysophosphatidic acid or LPA). Third, the enzyme 1-acyl-sn-glycerol-3-phosphate acyltransferase converts LPA into phosphatidic acid (PA or 1,2-diacyl-sn-glycerol 3-phosphate) by esterifying an acyl-group to the sn-2 position of the glycerol backbone. PA is then transferred to the inner mitochondrial membrane to continue cardiolipin synthesis. Fourth, magnesium-dependent phosphatidate cytidylyltransferase catalyzes the conversion of PA into CDP-diacylglycerol. Fifth, CDP-diacylglycerol--glycerol-3-phosphate 3-phosphatidyltransferase synthesizes phosphatidylglycerophosphate (PGP). Sixth, phosphatidylglycerophosphatase and protein-tyrosine phosphatase dephosphorylates PGP to form phosphatidylglycerol (PG). Last, cardiolipin synthase catalyzes the synthesis of cardiolipin by transferring a phosphatidyl group from a second CDP-diacylglycerol to PG. It requires a divalent metal cation cofactor.

Proteins:
Glycerol-3-phosphate dehydrogenase [NAD(+)], cytoplasmic (GPD1, P21695); 1-Acyl-sn-glycerol-3-phosphate acyltransferase epsilon (AGPAT5, Q9NUQ2); Phosphatidate cytidylyltransferase 2 (CDS2, O95674); CDP-diacylglycerol--glycerol-3-phosphate 3-phosphatidyltransferase, mitochondrial (PGS1, Q32NB8); Phosphatidylglycerophosphatase and protein-tyrosine phosphatase 1 (PTPMT1, Q8WUK0); Cardiolipin synthase (CRLS1, Q9UJA2); Glycerol-3-phosphate acyltransferase

Genes in the diagram:
GPAM

Metabolites:
CDP-DG(a-15:0/i-20:0); Coenzyme A; Cytidine monophosphate; Cytidine triphosphate; Decanoyl-CoA; Dihydroxyacetone phosphate; Glycerol 3-phosphate; Hydrogen Ion; LysoPA(10:0/0:0); NAD; NADH; PG(16:0/16:0); Phosphate; Pyrophosphate; Undecanoyl-CoA; Water

Reactions among these elements:
1. Dihydroxyacetone phosphate + NADH => Glycerol 3-phosphate + NAD; catalysed by Glycerol-3-phosphate dehydrogenase [NAD(+)], cytoplasmic (GPD1)
2. Decanoyl-CoA + Glycerol 3-phosphate => Coenzyme A + LysoPA(10:0/0:0); catalysed by Glycerol-3-phosphate acyltransferase (GPAM), glycerol-3-phosphate acyltransferase

References:
PMID 16678169, PMID 21173190, PMID 22409430, PMID 18238778, PMID 16460752, PMID 24549054, PMID 7772607, PMID 14702039, PMID 17974005